One subsystem of Path2Models BMID000000141002, a genome-scale metabolic model of Mycoplasma hyorhinis (strain HUB-1): 3 reactions and 1 gene.
The model assigns no subsystems; reactions are grouped by the KEGG pathway of their KEGG reaction, so a group may be only a fragment of its pathway. Arrows are two-way because the pipeline did not curate directions.

reaction | equation | compartment | EC | gene rule | PMID
ATP:FMN adenylyltransferase | H(+) + ATP + flavin mononucleotide <-> diphosphate(3-) + FAD | intracellular | 2.7.7.2 | MHR_0539 | -
ATP:riboflavin 5'-phosphotransferase | H(+) + flavin mononucleotide + ADP <-> riboflavin + ATP | intracellular | 2.7.1.26 | MHR_0539 | -
CTP:riboflavin 5'-phosphotransferase | H(+) + CDP + flavin mononucleotide <-> riboflavin + CTP(3-) | intracellular | 2.7.1.161 | MHR_0539 | -

Subsystem: Riboflavin metabolism